AGORA2 Streptococcus sanguinis SK160: Nucleotide interconversion
Organism: Streptococcus sanguinis SK160
60 reactions and 48 genes.

1. 2,3-Cyclic UMP 3-nucleotidohydrolase, EC 3.1.4.16
   2,3-cyclic UMP(1-) + Water → 3-UMP(2-) + proton  (cytosol)
   Genes: WP_002911113.1 or HMPREF9384_RS09750

2. 2,3-Cyclic CMP 3-nucleotidohydrolase, EC 3.1.4.16
   2,3-Cyclic CMP + Water → 3-cmp + proton  (cytosol)
   Genes: HMPREF9384_RS09750 or WP_002911113.1

3. 2,3-Cyclic AMP 3-nucleotidohydrolase, EC 3.1.4.16
   2,3-Cyclic AMP + Water → 3-AMP(2-) + proton  (cytosol)
   Genes: HMPREF9384_RS09750 or WP_002911113.1

4. 2,3-Cyclic GMP 3-nucleotidohydrolase, EC 3.1.4.16
   2,3-Cyclic GMP + Water → 3-GMP + proton  (cytosol)
   Genes: HMPREF9384_RS09750 or WP_002911113.1

5. Adenylate Kinase, EC 2.7.4.3
   AMP + ATP ⇌ 2 ADP  (cytosol)
   Genes: 888812.3.159_17.peg

6. adenylate kinase (dTTP)
   AMP + dTTP ⇌ ADP + dTDP  (cytosol)
   Genes: 888812.3.159_17.peg

7. Adentylate Kinase (GTP), EC 2.7.4.10, 2.7.4.4
   AMP + GTP ⇌ ADP + GDP  (cytosol)
   Genes: 888812.3.159_17.peg

8. Adenylate Cyclase, EC 4.6.1.1
   ATP → 3,5-cyclic AMP(1-) + Diphosphate  (cytosol)
   Genes: (WP_032913393.1 or HMPREF9384_RS02910) or (HMPREF9384_RS02910 or WP_032913393.1)

9. ADPribose Diphosphatase, EC 3.6.1.13
   ADPribose + Water → AMP + 2 proton + alpha-D-Ribose 5-phosphate  (cytosol)
   Genes: WP_002906003.1 or HMPREF9384_RS00975

10. Adenylosuccinate Synthase, EC 6.3.4.4
   L-aspartate + GTP + IMP → N6-(1,2-Dicarboxyethyl)-AMP + GDP + 2 proton + hydrogenphosphate  (cytosol)
   Genes: 888812.3.688.peg

11. 3, 5-Bisphosphate Nucleotidase, EC 3.1.3.7, 3.1.3.97
   Water + adenosine 3,5-bismonophosphate(4-) → AMP + hydrogenphosphate  (cytosol)

12. CTP Synthase (NH3), EC 6.3.4.2
   ATP + Ammonium + UTP → ADP + CTP + 2 proton + hydrogenphosphate  (cytosol)
   Genes: HMPREF9384_RS06695 or (HMPREF9384_RS07395 or WP_002911580.1)

13. adenylate kinase (CTP)
   AMP + CTP ⇌ ADP + CDP  (cytosol)
   Genes: 888812.3.159_17.peg

14. Cytidylate Kinase (CMP), EC 2.7.4.14, 2.7.4.25
   ATP + CMP ⇌ ADP + CDP  (cytosol)
   Genes: HMPREF9384_RS01650 or WP_002912835.1

15. Ribonucleoside-Diphosphate Reductase (CDP), EC 1.17.4.1
   CDP + Reduced thioredoxin → dCDP + Water + Oxidized thioredoxin  (cytosol)
   Genes: HMPREF9384_RS04985 and (HMPREF9384_RS00755 or WP_002913065.1 or HMPREF9384_RS07930 or HMPREF9384_RS00815) and HMPREF9384_RS04990

16. adenylate kinase (dCTP)
   AMP + dCTP ⇌ ADP + dCDP  (cytosol)
   Genes: 888812.3.159_17.peg

17. Cytidylate Kinase (dCMP), EC 2.7.4.13, 2.7.4.14, 2.7.4.25
   ATP + dCMP ⇌ ADP + dCDP  (cytosol)
   Genes: WP_002912835.1 or HMPREF9384_RS01650

18. ribonucleoside-triphosphate reductase (CTP), EC 1.17.4.2
   CTP + Reduced thioredoxin → dCTP + Water + Oxidized thioredoxin  (cytosol)
   Genes: HMPREF9384_RS07810

19. ATPcytidine 5-Phosphotransferase, EC 2.7.1.213, 2.7.1.48
   ATP + Cytidine → ADP + CMP + proton  (cytosol)
   Genes: HMPREF9384_RS04040 or WP_023916123.1

20. cytidine kinase (GTP), EC 2.7.1.213, 2.7.1.48
   Cytidine + GTP → CMP + GDP + proton  (cytosol)
   Genes: HMPREF9384_RS04040 or WP_023916123.1

21. ITPcytidine 5-phosphotransferase, EC 2.7.4.14
   Cytidine + ITP(3-) → CMP + proton + IDP(3-)  (cytosol)
   Genes: WP_002912835.1 or HMPREF9384_RS01650

22. UTPcytidine 5-phosphotransferase, EC 2.7.1.48
   Cytidine + UTP → CMP + proton + UDP  (cytosol)
   Genes: HMPREF9384_RS04040 or WP_023916123.1

23. Deoxyguanylate Kinase (dGMP:ATP), EC 2.7.4.12, 2.7.4.13, 2.7.4.8
   ATP + dGMP ⇌ ADP + dGDP  (cytosol)
   Genes: (HMPREF9384_RS08425 or WP_032913336.1) or (WP_032913336.1 or HMPREF9384_RS08425)

24. adenylate kinase (dGTP)
   AMP + dGTP ⇌ ADP + dGDP  (cytosol)
   Genes: 888812.3.159_17.peg

25. Deoxyuridine Kinase (ATP:Deoxyuridine), EC 2.7.1.145, 2.7.1.21
   ATP + Deoxyuridine → ADP + dUMP + proton  (cytosol)
   Genes: WP_002912422.1 or HMPREF9384_RS03180

26. Thymidylate Synthase, EC 2.1.1.45
   dUMP + 5,10-Methylenetetrahydrofolate → 7,8-Dihydrofolate + dTMP  (cytosol)
   Genes: 888812.3.1551_20.peg

27. DTMP Kinase, EC 2.7.4.12, 2.7.4.13, 2.7.4.9
   ATP + dTMP → ADP + dTDP  (cytosol)
   Genes: HMPREF9384_RS00580 or WP_002913092.1

28. ATP:dUMP Phosphotransferase, EC 3.2.1.18
   ATP + dUMP ⇌ ADP + dUDP  (cytosol)
   Genes: (HMPREF9384_RS08425 or WP_032913336.1) or WP_002913092.1

29. adenylate kinase (dUTP)
   AMP + dUTP ⇌ ADP + dUDP  (cytosol)
   Genes: 888812.3.159_17.peg

30. Deoxyuridine Phosphorylase, EC 2.4.2.1, 2.4.2.2, 2.4.2.3, 2.4.2.4
   Deoxyuridine + hydrogenphosphate ⇌ 2-Deoxy-D-ribose 1-phosphate + uracil  (cytosol)
   Genes: (HMPREF9384_RS02685 or HMPREF9384_RS02690) or (WP_002900485.1 or HMPREF9384_RS03710) or (WP_002912574.1 or WP_002912573.1)

31. IMP Dehydrogenase, EC 1.1.1.205
   Water + IMP + Nicotinamide adenine dinucleotide → proton + Nicotinamide adenine dinucleotide - reduced + Xanthosine 5-phosphate  (cytosol)
   Genes: 888812.3.1616_19.peg

32. GMP Synthase, EC 6.3.5.2
   ATP + L-glutamine + Water + Xanthosine 5-phosphate → AMP + L-glutamate + GMP + 2 proton + Diphosphate  (cytosol)
   Genes: 888812.3.2149.peg or 888812.3.24_17.peg

33. Guanylate Kinase (GMP:ATP), EC 2.7.4.8
   ATP + GMP ⇌ ADP + GDP  (cytosol)
   Genes: (WP_032913336.1 or HMPREF9384_RS08425) or (HMPREF9384_RS08425 or WP_032913336.1)

34. guanylate kinase (GMPdATP), EC 2.7.4.8
   dATP + GMP ⇌ dADP + GDP  (cytosol)
   Genes: WP_032913336.1 or HMPREF9384_RS08425

35. adenylate kinase (dATP)
   AMP + dATP ⇌ ADP + dADP  (cytosol)
   Genes: 888812.3.159_17.peg

36. ATP:AMP Phosphotransferase Ec:2.7.4.11
   ATP + dAMP(2-) ⇌ ADP + dADP  (cytosol)
   Genes: DQM63_RS10805 or HMPREF9384_RS10235

37. 5-Nucleotidase (GMP), EC 3.1.3.5
   GMP + Water → Guanosine + hydrogenphosphate  (cytosol)
   Genes: HMPREF9384_RS02785

38. Guanosine ribohydrolase, EC 3.2.2.1
   Guanosine + Water → Guanine + D-ribose  (cytosol)
   Genes: WP_002912112.1

39. Guanosine Aminohydrolase, EC 3.5.4.15
   Guanosine + Water + proton ⇌ Ammonium + xanthosine  (cytosol)
   Genes: WP_002912755.1 or HMPREF9384_RS01940

40. Purine-Nucleoside Phosphorylase (Xanthosine), EC 2.4.2.-, 2.4.2.1
   hydrogenphosphate + xanthosine ⇌ alpha-D-Ribose 1-phosphate + Xanthine  (cytosol)
   Genes: (HMPREF9384_RS02685 or HMPREF9384_RS02690) or (WP_002912574.1 or WP_002912573.1)

41. Purine-Nucleoside Phosphorylase (Adenosine), EC 2.4.2.1
   Adenosine + hydrogenphosphate ⇌ Adenine + alpha-D-Ribose 1-phosphate  (cytosol)
   Genes: (HMPREF9384_RS02685 or HMPREF9384_RS02690) or (WP_002912574.1 or WP_002912573.1)

42. Xanthosine hydrolase, EC 3.2.2.8
   Water + xanthosine → D-ribose + Xanthine  (cytosol)
   Genes: WP_002912112.1

43. 5-Nucleotidase (XMP), EC 3.1.3.5
   Water + Xanthosine 5-phosphate → hydrogenphosphate + xanthosine  (cytosol)
   Genes: HMPREF9384_RS02785

44. Inosine hydrolase, EC 3.2.2.8
   Water + Inosine → Hypoxanthine + D-ribose  (cytosol)
   Genes: WP_002912112.1 or WP_002912961.1

45. ATP:nucleoside-phosphate phosphotransferase
   ATP + Nucleoside phosphate ⇌ ADP + Nucleoside diphosphate  (cytosol)
   Genes: HMPREF9384_RS08425 or WP_032913336.1

46. 5-Nucleotidase (dAMP), EC 3.1.3.5, 3.1.3.89
   dAMP(2-) + Water → 2-deoxyadenosine + hydrogenphosphate  (cytosol)
   Genes: HMPREF9384_RS02785

47. 5-Nucleotidase (AMP), EC 3.1.3.5
   AMP + Water → Adenosine + hydrogenphosphate  (cytosol)
   Genes: HMPREF9384_RS02785

48. Adenosine Kinase, EC 2.7.1.20, 2.7.1.74
   Adenosine + ATP → ADP + AMP + proton  (cytosol)
   Genes: HMPREF9384_RS01140 or WP_002912960.1

49. 5-Nucleotidase (dGMP), EC 3.1.3.5, 3.1.3.89
   dGMP + Water → Deoxyguanosine + hydrogenphosphate  (cytosol)
   Genes: HMPREF9384_RS02785

50. Ribonucleoside-Diphosphate Reductase (ADP), EC 1.17.4.1
   ADP + Reduced thioredoxin → dADP + Water + Oxidized thioredoxin  (cytosol)
   Genes: HMPREF9384_RS04990 and HMPREF9384_RS04985 and (HMPREF9384_RS00755 or WP_002913065.1 or HMPREF9384_RS07930 or HMPREF9384_RS00815)

51. Ribonucleoside-Diphosphate Reductase (GDP), EC 1.17.4.1
   GDP + Reduced thioredoxin → dGDP + Water + Oxidized thioredoxin  (cytosol)
   Genes: (HMPREF9384_RS00815 or HMPREF9384_RS07930 or WP_002913065.1 or HMPREF9384_RS00755) and HMPREF9384_RS04985 and HMPREF9384_RS04990

52. Ribonucleoside-Diphosphate Reductase (UDP), EC 1.17.4.1
   Reduced thioredoxin + UDP → dUDP + Water + Oxidized thioredoxin  (cytosol)
   Genes: HMPREF9384_RS04985 and (WP_002913065.1 or HMPREF9384_RS00755 or HMPREF9384_RS00815 or HMPREF9384_RS07930) and HMPREF9384_RS04990

53. ribonucleoside-triphosphate reductase (ATP), EC 1.17.4.2
   ATP + Reduced thioredoxin → dATP + Water + Oxidized thioredoxin  (cytosol)
   Genes: HMPREF9384_RS07810

54. ribonucleoside-triphosphate reductase (GTP), EC 1.17.4.2
   GTP + Reduced thioredoxin → dGTP + Water + Oxidized thioredoxin  (cytosol)
   Genes: HMPREF9384_RS07810

55. Nucleoside triphosphate tripolyhydrolase, EC 3.1.5.1
   dGTP + Water → Deoxyguanosine + triphosphate(5-)  (cytosol)
   Genes: HMPREF9384_RS04485

56. adenylate kinase (Inorganic triphosphate), EC 2.7.4.3
   AMP + triphosphate(5-) ⇌ ADP + Diphosphate  (cytosol)
   Genes: HMPREF9384_RS10235 or DQM63_RS10805

57. ribonucleoside-triphosphate reductase (UTP), EC 1.17.4.2
   Reduced thioredoxin + UTP → dUTP + Water + Oxidized thioredoxin  (cytosol)
   Genes: HMPREF9384_RS07810

58. Thymidine Kinase (ATP:Thymidine), EC 2.7.1.145, 2.7.1.21
   ATP + Thymidine → ADP + dTMP + proton  (cytosol)
   Genes: WP_002912422.1 or HMPREF9384_RS03180

59. UMP Kinase, EC 2.7.4.14, 2.7.4.22, 2.7.4.4
   ATP + UMP ⇌ ADP + UDP  (cytosol)
   Genes: (DQM63_RS10805 or HMPREF9384_RS10235) or (WP_032913336.1 or HMPREF9384_RS08425)

60. Uridine triphosphate:AMP phosphotransferase, EC 2.7.4.10
   AMP + UTP ⇌ ADP + UDP  (cytosol)
   Genes: 888812.3.159_17.peg

Genes: WP_002911113.1, HMPREF9384_RS09750, 888812.3.159_17.peg, HMPREF9384_RS10235, DQM63_RS10805, WP_032913393.1, HMPREF9384_RS02910, HMPREF9384_RS01140, WP_002912960.1, WP_002906003.1, HMPREF9384_RS00975, 888812.3.688.peg, HMPREF9384_RS06695, HMPREF9384_RS07395, WP_002911580.1, HMPREF9384_RS04040, WP_023916123.1, WP_002912835.1, HMPREF9384_RS01650, HMPREF9384_RS08425, WP_032913336.1, HMPREF9384_RS00580, WP_002913092.1, WP_002912422.1, HMPREF9384_RS03180, HMPREF9384_RS02685, HMPREF9384_RS02690, WP_002900485.1, HMPREF9384_RS03710, WP_002912574.1, WP_002912573.1, 888812.3.2149.peg, 888812.3.24_17.peg, WP_002912112.1, 888812.3.1616_19.peg, WP_002912961.1, HMPREF9384_RS02785, HMPREF9384_RS04485, HMPREF9384_RS04990, HMPREF9384_RS04985, HMPREF9384_RS00755, WP_002913065.1, HMPREF9384_RS07930, HMPREF9384_RS00815, HMPREF9384_RS07810, 888812.3.1551_20.peg, WP_002912755.1, HMPREF9384_RS01940